Cardiolipin Biosynthesis CL(10:0/i-13:0/19:0/21:0) (SMP0180755, PW182447)

Organism: Homo sapiens
Category: Metabolite Pathway / Metabolic

Summary:
Cardiolipin (CL) is an important component of the inner mitochondrial membrane where it constitutes about 20% of the total lipid composition. It is essential for the optimal function of numerous enzymes that are involved in mitochondrial energy metabolism (Wikipedia). Cardiolipin biosynthesis occurs mainly in the mitochondria, but there also exists an alternative synthesis route for CDP-diacylglycerol that takes place in the endoplasmic reticulum. This second route may supplement this pathway. All membrane-localized enzymes are coloured dark green in the image. First, dihydroxyacetone phosphate (or glycerone phosphate) from glycolysis is used by the cytosolic enzyme glycerol-3-phosphate dehydrogenase [NAD(+)] to synthesize sn-glycerol 3-phosphate. Second, the mitochondrial outer membrane enzyme glycerol-3-phosphate acyltransferase esterifies an acyl-group to the sn-1 position of sn-glycerol 3-phosphate to form 1-acyl-sn-glycerol 3-phosphate (lysophosphatidic acid or LPA). Third, the enzyme 1-acyl-sn-glycerol-3-phosphate acyltransferase converts LPA into phosphatidic acid (PA or 1,2-diacyl-sn-glycerol 3-phosphate) by esterifying an acyl-group to the sn-2 position of the glycerol backbone. PA is then transferred to the inner mitochondrial membrane to continue cardiolipin synthesis. Fourth, magnesium-dependent phosphatidate cytidylyltransferase catalyzes the conversion of PA into CDP-diacylglycerol. Fifth, CDP-diacylglycerol--glycerol-3-phosphate 3-phosphatidyltransferase synthesizes phosphatidylglycerophosphate (PGP). Sixth, phosphatidylglycerophosphatase and protein-tyrosine phosphatase dephosphorylates PGP to form phosphatidylglycerol (PG). Last, cardiolipin synthase catalyzes the synthesis of cardiolipin by transferring a phosphatidyl group from a second CDP-diacylglycerol to PG. It requires a divalent metal cation cofactor.

References:
PMID 16678169, PMID 21173190, PMID 22409430, PMID 16460752, PMID 24549054, PMID 7772607, PMID 14702039, PMID 17974005